GintestinalisAssemblageBGS_B (maureencarey/paradigm): Cofactor and Prosthetic Group Biosynthesis
Organism: an organism or community that the file does not name
32 reactions and 30 genes.
The model file names no subsystems; reactions are grouped by the subsystem or pathway that their identifiers have in BiGG, VMH, KEGG or MetaCyc, so a group may be only a fragment of its pathway.

1. 5'-deoxyadenosine nuclosidase (5DOAN)
   5'-Deoxyadenosine + H2O -> 5'-deoxyribose + Adenine  (cytosol)
   Genes: GSB_152529-t26_1-p1 or GSB_4059-t26_1-p1

2. Erythrose 4-phosphate dehydrogenase (E4PD), EC 1.2.1.72
   D-Erythrose 4-phosphate + H2O + NAD+ -> 4-Phospho-D-erythronate + 2 H+ + NADH  (cytosol)
   Genes: GSB_17043-t26_1-p1 or GSB_6687-t26_1-p1

3. Glutamyl-tRNA synthetase (GLUTRS), EC 6.1.1.17, 6.1.1.24
   ATP + L-Glutamate + TRNA (Glu) -> AMP + L-Glutamyl-tRNA(Glu) + Diphosphate  (cytosol)
   Genes: GSB_86681-t26_1-p1

4. Glutathione oxidoreductase (GTHOr), EC 1.8.1.7
   Oxidized glutathione + H+ + NADPH -> 2 Reduced glutathione + NADP+  (cytosol)
   Genes: GSB_33769-t26_1-p1

5. NAD kinase (NADK), EC 2.7.1.23
   ATP + NAD+ -> ADP + H+ + NADP+  (cytosol)
   Genes: GSB_17316-t26_1-p1

6. Nicotinamidase (NNAM), EC 3.5.1.19
   H2O + Nicotinamide -> Nicotinate + Ammonium  (cytosol)
   Genes: GSB_155601-t26_1-p1 or GSB_6757-t26_1-p1

7. Nicotinic acid mononucleotide pyrophosphorylase (NAMNPP), EC 6.3.4.21
   ATP + H2O + Nicotinate + 5-Phospho-alpha-D-ribose 1-diphosphate -> ADP + Nicotinate D-ribonucleotide + Phosphate + Diphosphate  (cytosol)
   Genes: GSB_9038-t26_1-p1

8. Pantothenate kinase (PNTK), EC 2.7.1.33
   ATP + (R)-Pantothenate -> D-4'-Phosphopantothenate + ADP + H+  (cytosol)
   Genes: GSB_154892-t26_1-p1

9. Thiazole phosphate synthesis (THZPSN)
   ATP + L-Cysteine + 1-deoxy-D-xylulose 5-phosphate + L-Tyrosine -> 4-Hydroxy-benzyl alcohol + 4-Methyl-5-(2-phosphoethyl)-thiazole + L-Alanine + AMP + CO2 + H2O + H+ + Diphosphate  (cytosol)
   Genes: (GSB_12853-t26_1-p1 and GSB_14519-t26_1-p1) or (GSB_12853-t26_1-p1 and GSB_9088-t26_1-p1) or GSB_10661-t26_1-p1 or GSB_12853-t26_1-p1 or GSB_14519-t26_1-p1

10. 8-amino-7-oxononanoate synthase (AOXSr), EC 2.3.1.47
   L-Alanine + H+ + Pimeloyl-CoA -> 8-Amino-7-oxononanoate + CO2 + CoA  (cytosol)
   Genes: GSB_14374-t26_1-p1

11. Dephospho-CoA kinase (DPCOAK), EC 2.7.1.24
   ATP + Dephospho-CoA -> ADP + CoA + H+  (cytosol)
   Genes: GSB_16483-t26_1-p1

12. Isopentenyl-diphosphate D-isomerase (IPDDI), EC 5.3.3.2
   Isopentenyl diphosphate -> Dimethylallyl diphosphate  (cytosol)
   Genes: GSB_152584-t26_1-p1

13. Dimethylallyltranstransferase (DMATT), EC 2.5.1.1
   Dimethylallyl diphosphate + Isopentenyl diphosphate -> Geranyl diphosphate + Diphosphate  (cytosol)
   Genes: GSB_6633-t26_1-p1

14. Geranyltranstransferase (GRTT), EC 2.5.1.10
   Geranyl diphosphate + Isopentenyl diphosphate -> Farnesyl diphosphate + Diphosphate  (cytosol)
   Genes: GSB_6633-t26_1-p1

15. Undecaprenyl diphosphate synthase (UDCPDPS), EC 2.5.1.31
   Farnesyl diphosphate + 8 Isopentenyl diphosphate -> 8 Diphosphate + Undecaprenyl diphosphate  (cytosol)
   Genes: GSB_150538-t26_1-p1

16. 3-Oxo-glutaryl-[ACP] methyl ester reductase (OGMEACPR)
   H+ + NADPH + 3-Oxo-glutaryl-[acyl-carrier protein] methyl ester -> 3-Hydroxyglutaryl-[acyl-carrier protein] methyl ester + NADP+  (cytosol)
   Genes: GSB_152941-t26_1-p1

17. 3-Oxo-pimeloyl-[ACP] methyl ester reductase (OPMEACPR)
   H+ + NADPH + 3-Oxo-pimeloyl-[acyl-carrier protein] methyl ester -> 3-Hydroxypimeloyl-[acyl-carrier protein] methyl ester + NADP+  (cytosol)
   Genes: GSB_152941-t26_1-p1

18. Dihydroneopterin triphosphate pyrophosphatase (DNTPPA), EC 3.6.1.67
   2-Amino-4-hydroxy-6-(erythro-1,2,3-trihydroxypropyl)dihydropteridine triphosphate + H2O -> Dihydroneopterin monophosphate + H+ + Diphosphate  (cytosol)
   Genes: GSB_152075-t26_1-p1 or GSB_39843-t26_1-p1 or GSB_4204-t26_1-p1

19. Dihydroneopterin monophosphate dephosphorylase (DNMPPA), EC 3.6.1.-
   Dihydroneopterin monophosphate + H2O -> Dihydroneopterin + Phosphate  (cytosol)
   Genes: GSB_152075-t26_1-p1 or GSB_39843-t26_1-p1 or GSB_7953-t26_1-p1

20. NAD synthase (nh3) (NADS1), EC 6.3.5.1, 6.3.1.5
   ATP + Deamino-NAD+ + Ammonium -> AMP + H+ + NAD+ + Diphosphate  (cytosol)
   Genes: GSB_31530-t26_1-p1

21. Alpha-ribazole 5-phosphate phosphatase (RZ5PP), EC 3.1.3.73
   N1-(5-Phospho-alpha-D-ribosyl)-5,6-dimethylbenzimidazole + H2O -> Phosphate + N1-(alpha-D-ribosyl)-5,6-dimethylbenzimidazole  (cytosol)
   Genes: GSB_150837-t26_1-p1

22. O-succinylbenzoate-CoA ligase (SUCBZL), EC 6.2.1.26
   ATP + CoA + O-Succinylbenzoate -> AMP + Diphosphate + O-Succinylbenzoyl-CoA  (cytosol)
   Genes: GSB_9062-t26_1-p1

23. Thiamine kinase (TMK), EC 2.7.1.89
   ATP + Thiamin -> ADP + H+ + Thiamin monophosphate  (cytosol)
   Genes: GSB_153154-t26_1-p1

24. ISC [4Fe-4S] Transfer (I4FE4ST)
   4 H+ + IscU with bound [4Fe-4S] cluster -> [4Fe-4S] iron-sulfur cluster + IscU scaffold protein  (cytosol)
   Genes: GSB_15196-t26_1-p1

25. ISC [2Fe-2S] Synthesis (I2FE2SS)
   FADH2 + 2 Fe2+ + 2 IscS with bound sulfur + IscU scaffold protein -> FAD + 6 H+ + 2 IscS sulfur acceptor protein + IscU with bound [2Fe-2S] cluster  (cytosol)
   Genes: (GSB_14519-t26_1-p1 and GSB_15196-t26_1-p1) or GSB_14519-t26_1-p1 or GSB_15196-t26_1-p1

26. ISC Cysteine desulfuration (ICYSDS)
   L-Cysteine + IscS sulfur acceptor protein -> L-Alanine + IscS with bound sulfur  (cytosol)
   Genes: GSB_14519-t26_1-p1

27. MoaD sulfuration (nadh, assumed) (MOADSUx)
   IscS with bound sulfur + MoaD Protein with bound AMP + NADH -> AMP + IscS sulfur acceptor protein + MoaD Protein with thiocarboxylate + NAD+  (cytosol)
   Genes: GSB_14519-t26_1-p1

28. ISC [2Fe-2S] Synthesis II (I2FE2SS2)
   FADH2 + 2 Fe2+ + 2 IscS with bound sulfur + IscU with bound [2Fe-2S] cluster -> FAD + 6 H+ + 2 IscS sulfur acceptor protein + IscU with two bound [2Fe-2S] clusters  (cytosol)
   Genes: (GSB_14519-t26_1-p1 and GSB_15196-t26_1-p1) or GSB_14519-t26_1-p1 or GSB_15196-t26_1-p1

29. ISC [4Fe-4S] Reduction (I4FE4SR)
   FADH2 + 2 H+ + IscU with two bound [2Fe-2S] clusters -> FAD + IscU with bound [4Fe-4S] cluster  (cytosol)
   Genes: GSB_15196-t26_1-p1

30. ISC [2Fe-2S] regeneration (I2FE2SR)
   [2Fe-1S] desulfurated iron-sulfur cluster + IscS with bound sulfur + IscU scaffold protein -> 4 H+ + IscS sulfur acceptor protein + IscU with bound [2Fe-2S] cluster  (cytosol)
   Genes: (GSB_14519-t26_1-p1 and GSB_15196-t26_1-p1) or GSB_14519-t26_1-p1 or GSB_15196-t26_1-p1

31. ISC [2Fe-2S] Transfer (I2FE2ST)
   4 H+ + IscU with bound [2Fe-2S] cluster -> [2Fe-2S] iron-sulfur cluster + IscU scaffold protein  (cytosol)
   Genes: GSB_15196-t26_1-p1

32. Thiazole phosphate synthesis (THZPSN3)
   ATP + Dehydroglycine + 1-deoxy-D-xylulose 5-phosphate + H+ + IscS with bound sulfur + NADPH -> 4-Methyl-5-(2-phosphoethyl)-thiazole + AMP + CO2 + 2 H2O + IscS sulfur acceptor protein + NADP+ + Diphosphate  (cytosol)
   Genes: (GSB_12853-t26_1-p1 and GSB_14519-t26_1-p1) or GSB_12853-t26_1-p1 or GSB_14519-t26_1-p1

Genes: GSB_152529-t26_1-p1, GSB_4059-t26_1-p1, GSB_17043-t26_1-p1, GSB_6687-t26_1-p1, GSB_86681-t26_1-p1, GSB_33769-t26_1-p1, GSB_15196-t26_1-p1, GSB_14519-t26_1-p1, GSB_17316-t26_1-p1, GSB_155601-t26_1-p1, GSB_6757-t26_1-p1, GSB_154892-t26_1-p1, GSB_12853-t26_1-p1, GSB_9088-t26_1-p1, GSB_10661-t26_1-p1, GSB_152075-t26_1-p1, GSB_39843-t26_1-p1, GSB_7953-t26_1-p1, GSB_16483-t26_1-p1, GSB_152584-t26_1-p1, GSB_9038-t26_1-p1, GSB_152941-t26_1-p1, GSB_150538-t26_1-p1, GSB_14374-t26_1-p1, GSB_6633-t26_1-p1, GSB_4204-t26_1-p1, GSB_31530-t26_1-p1, GSB_150837-t26_1-p1, GSB_9062-t26_1-p1, GSB_153154-t26_1-p1